Path2Models BMID000000141800: One carbon pool by folate
Organism: Rhodopirellula baltica (strain SH1)
25 reactions and 12 genes.
The model assigns no subsystems; reactions are grouped by the KEGG pathway of their KEGG reaction, so a group may be only a fragment of its pathway. Arrows are two-way because the pipeline did not curate directions.

1. 5,10-Methylenetetrahydrofolate:dUMP C-methyltransferase, EC 2.1.1.45
   (6R)-5,10-methylenetetrahydrofolate + dUMP <=> dTMP + dihydrofolate(2-)  (intracellular)
   Genes: RB12614
   KEGG R02101

2. 5,6,7,8-tetrahydrofolate:NAD+ oxidoreductase, EC 1.5.1.3
   H(+) + NADH(2-) + dihydrofolate(2-) <=> (6S)-5,6,7,8-tetrahydrofolate + NAD(+)  (intracellular)
   Genes: RB12617
   KEGG R00936

3. dihydrofolate:NAD+ oxidoreductase, EC 1.5.1.3
   H(+) + NADH(2-) + folate <=> dihydrofolate(2-) + NAD(+)  (intracellular)
   Genes: RB12617
   KEGG R02235

4. 5,6,7,8-tetrahydrofolate:NADP+ oxidoreductase, EC 1.5.1.3
   H(+) + dihydrofolate(2-) + NADPH <=> NADP(+) + (6S)-5,6,7,8-tetrahydrofolate  (intracellular)
   Genes: RB12617
   KEGG R00939

5. dihydrofolate:NADP+ oxidoreductase, EC 1.5.1.3
   H(+) + NADPH + folate <=> dihydrofolate(2-) + NADP(+)  (intracellular)
   Genes: RB12617
   KEGG R02236

6. 5-methyltetrahydrofolate:NADP+ oxidoreductase, EC 1.5.1.20, 1.7.99.5
   H(+) + (6R)-5,10-methylenetetrahydrofolate + NADPH <=> 5-methyltetrahydrofolate(2-) + NADP(+)  (intracellular)
   Genes: RB7546
   KEGG R01224

7. 5-Methyltetrahydrofolate:L-homocysteine S-methyltransferase, EC 2.1.1.13, 2.1.1.14
   L-methionine zwitterion + (6S)-5,6,7,8-tetrahydrofolate <=> homocysteine zwitterion + 5-methyltetrahydrofolate(2-)  (intracellular)
   Genes: RB9857
   KEGG R00946

8. 5-methyltetrahydrofolate:NAD+ oxidoreductase, EC 1.5.1.20
   H(+) + NADH(2-) + (6R)-5,10-methylenetetrahydrofolate <=> 5-methyltetrahydrofolate(2-) + NAD(+)  (intracellular)
   Genes: RB7546
   KEGG R07168

9. 5-methyltetrahydrofolate:ferredoxin oxidoreductase, EC 1.5.7.1
   2 H(+) + 2 reduced ferredoxin + (6R)-5,10-methylenetetrahydrofolate <=> 2 oxidized ferredoxin + 5-methyltetrahydrofolate(2-)  (intracellular)
   Genes: RB7546
   KEGG R01217

10. 5,6,7,8-tetrahydrofolate:NAD+ oxidoreductase, EC 1.5.1.3
   2 H(+) + 2 NADH(2-) + folate <=> (6S)-5,6,7,8-tetrahydrofolate + 2 NAD(+)  (intracellular)
   Genes: RB12617
   KEGG R00937

11. 5,10-methylenetetrahydrofolate:NAD+ oxidoreductase, EC 1.5.1.15, 1.5.1.5
   (6R)-5,10-methylenetetrahydrofolate + NAD(+) <=> NADH(2-) + (6R)-5,10-methenyltetrahydrofolate  (intracellular)
   Genes: RB7468
   KEGG R01218

12. R04326, EC 2.1.2.2
   H2O + N(1)-(5-phospho-D-ribosyl)glycinamide(1-) + (6R)-5,10-methenyltetrahydrofolate <=> 2 H(+) + N(2)-formyl-N(1)-(5-phospho-D-ribosyl)glycinamide(2-) + (6S)-5,6,7,8-tetrahydrofolate  (intracellular)
   Genes: RB7260
   KEGG R04326

13. 10-Formyltetrahydrofolate:5'-phosphoribosylglycinamide formyltransferase, EC 2.1.2.2
   H(+) + N(2)-formyl-N(1)-(5-phospho-D-ribosyl)glycinamide(2-) + (6S)-5,6,7,8-tetrahydrofolate <=> 10-formyltetrahydrofolate(2-) + N(1)-(5-phospho-D-ribosyl)glycinamide(1-)  (intracellular)
   Genes: RB7260 or RB10113
   KEGG R04325

14. 10-Formyltetrahydrofolate:5'-phosphoribosyl-5-amino-4-imidazolecarboxamide formyltransferase, EC 2.1.2.3
   10-formyltetrahydrofolate(2-) + 5-amino-1-(5-phospho-D-ribosyl)imidazole-4-carboxamide(2-) <=> 5-formamido-1-(5-phospho-D-ribosyl)imidazole-4-carboxamide(2-) + (6S)-5,6,7,8-tetrahydrofolate  (intracellular)
   Genes: RB10113 or RB7260
   KEGG R04560

15. 5,10-Methylenetetrahydrofolate:glycine hydroxymethyltransferase, EC 2.1.2.1
   (6R)-5,10-methylenetetrahydrofolate + H2O + glycine <=> L-serine + (6S)-5,6,7,8-tetrahydrofolate  (intracellular)
   Genes: RB6215 or RB7587
   KEGG R00945

16. S-aminomethyldihydrolipoylprotein:(6S)-tetrahydrofolate aminomethyltransferase (ammonia-forming), EC 2.1.2.10
   NH4(+) + dihydrolipoylprotein + (6R)-5,10-methylenetetrahydrofolate <=> (6S)-5,6,7,8-tetrahydrofolate + S(8)-aminomethyldihydrolipoylprotein  (intracellular)
   Genes: RB7587 or RB6215
   KEGG R04125

17. 10-Formyltetrahydrofolate amidohydrolase, EC 3.5.1.10
   H2O + 10-formyltetrahydrofolate(2-) <=> H(+) + formate + (6S)-5,6,7,8-tetrahydrofolate  (intracellular)
   Genes: RB256
   KEGG R00944

18. Formate:tetrahydrofolate ligase (ADP-forming), EC 3.5.4.9, 6.3.4.3
   ATP + formate + (6S)-5,6,7,8-tetrahydrofolate <=> 10-formyltetrahydrofolate(2-) + ADP + phosphate  (intracellular)
   Genes: RB10113 or RB7260
   KEGG R00943

19. 5,10-Methenyltetrahydrofolate 5-hydrolase (decyclizing), EC 3.5.4.9, 6.3.4.3
   H2O + (6R)-5,10-methenyltetrahydrofolate <=> H(+) + 10-formyltetrahydrofolate(2-)  (intracellular)
   Genes: RB7468
   KEGG R01655

20. 10-Formyltetrahydrofolate:L-methionyl-tRNA N-formyltransferase, EC 2.1.2.9
   (6S)-5,6,7,8-tetrahydrofolate + N-formylmethionyl-tRNA(fMet) <=> 10-formyltetrahydrofolate(2-) + Met-tRNA(Met)  (intracellular)
   Genes: RB12854
   KEGG R03940

21. 5,6,7,8-tetrahydrofolate:NADP+ oxidoreductase, EC 1.5.1.3
   2 H(+) + 2 NADPH + folate <=> 2 NADP(+) + (6S)-5,6,7,8-tetrahydrofolate  (intracellular)
   Genes: RB12617
   KEGG R00940

22. 5,10-methylenetetrahydrofolate:NADP+ oxidoreductase, EC 1.5.1.5
   (6R)-5,10-methylenetetrahydrofolate + NADP(+) <=> (6R)-5,10-methenyltetrahydrofolate + NADPH  (intracellular)
   Genes: RB7468
   KEGG R01220

23. 5-Formyltetrahydrofolate cyclo-ligase (ADP-forming), EC 6.3.3.2
   H(+) + ATP + 5-Formyltetrahydrofolate <=> H(+) + (6R)-5,10-methenyltetrahydrofolate + ADP + phosphate  (intracellular)
   Genes: RB5405
   KEGG R02301

24. S-Aminomethyldihydrolipoylprotein:(6S)-tetrahydrofolate aminomethyltransferase (ammonia-forming), EC 2.1.2.10
   H2O + (6R)-5,10-methenyltetrahydrofolate <=> H(+) + 5-Formyltetrahydrofolate  (intracellular)
   Genes: RB7587
   KEGG R02300

25. 5,10-Methylenetetrahydrofolate:D-alanine 2-hydroxymethyltransferase, EC 2.1.2.7
   D-alanine zwitterion + (6R)-5,10-methylenetetrahydrofolate + H2O <=> 2-methylserine zwitterion + (6S)-5,6,7,8-tetrahydrofolate  (intracellular)
   Genes: RB6215 or RB7587
   KEGG R01225